glutaryl-CoA degradation in Isoalcanivorax pacificus
Subsystem of Alcanivorax-pacificus (paromita98/RECONSTRUCTION-OF-GENOME-SCALE-METABOLIC-MODEL), a genome-scale metabolic model of Isoalcanivorax pacificus. It holds 25 reactions and 9 genes.

1. Acetyl-CoA:acetyl-CoA C-acetyltransferase, EC 2.3.1.16, 2.3.1.9
   2 Acetyl-CoA <=> CoA + Acetoacetyl-CoA  (cytosol)
   Genes: NZ_CP004387_1_1227813_1226635 or NZ_CP004387_1_124381_123227 or NZ_CP004387_1_2464386_2463169 or NZ_CP004387_1_2850928_2852100 or NZ_CP004387_1_2972515_2971325

2. (S)-3-Hydroxybutanoyl-CoA:NAD+ oxidoreductase, EC 1.1.1.35
   NAD + (S)-3-Hydroxybutyryl-CoA <=> H+ + NADH + Acetoacetyl-CoA  (cytosol)
   Genes: NZ_CP004387_1_2463094_2461097 or NZ_CP004387_1_2848754_2850901

3. butanoyl-CoA:acetyl-CoA C-butanoyltransferase, EC 2.3.1.16
   Acetyl-CoA + Butyryl-CoA <=> CoA + 3-Oxohexanoyl-CoA  (cytosol)

4. (S)-Hydroxyhexanoyl-CoA:NAD+ oxidoreductase, EC 1.1.1.35
   NAD + (S)-Hydroxyhexanoyl-CoA <=> H+ + NADH + 3-Oxohexanoyl-CoA  (cytosol)
   Genes: NZ_CP004387_1_2463094_2461097 or NZ_CP004387_1_2848754_2850901

5. Glutaryl-CoA:(acceptor) 2,3-oxidoreductase (decarboxylating), EC 1.3.8.6
   H+ + FAD + Glutaryl-CoA => CO2 + Crotonyl-CoA + FADH2  (cytosol)
   Genes: NZ_CP004387_1_1620354_1621511

6. (S)-3-Hydroxybutanoyl-CoA hydro-lyase, EC 4.2.1.150
   (S)-3-Hydroxybutyryl-CoA <=> H2O + Crotonyl-CoA  (cytosol)

7. (3R)-3-Hydroxybutanoyl-CoA hydro-lyase, EC 4.2.1.150
   (R)-3-Hydroxybutanoyl-CoA <=> H2O + Crotonyl-CoA  (cytosol)

8. rxn03874, EC 4.2.1.150
   H2O + H+ + Crotonyl-CoA <=> 3-Hydroxybutanoyl-CoA  (cytosol)

9. (S)-3-Hydroxyhexadecanoyl-CoA:NAD+ oxidoreductase, EC 1.1.1.35
   NAD + (S)-3-Hydroxyhexadecanoyl-CoA <=> H+ + NADH + 3-Oxopalmitoyl-CoA  (cytosol)
   Genes: NZ_CP004387_1_2463094_2461097 or NZ_CP004387_1_2848754_2850901

10. (S)-3-Hydroxydodecanoyl-CoA:NAD+ oxidoreductase, EC 1.1.1.35
   NAD + (S)-3-Hydroxydodecanoyl-CoA <=> H+ + NADH + 3-Oxododecanoyl-CoA  (cytosol)
   Genes: NZ_CP004387_1_2463094_2461097 or NZ_CP004387_1_2848754_2850901

11. (S)-Hydroxydecanoyl-CoA:NAD+ oxidoreductase, EC 1.1.1.35
   NAD + (S)-Hydroxydecanoyl-CoA <=> H+ + NADH + 3-Oxodecanoyl-CoA  (cytosol)
   Genes: NZ_CP004387_1_2463094_2461097 or NZ_CP004387_1_2848754_2850901

12. (S)-Hydroxyoctanoyl-CoA:NAD+ oxidoreductase, EC 1.1.1.35
   NAD + (S)-Hydroxyoctanoyl-CoA <=> H+ + NADH + 3-Oxooctanoyl-CoA  (cytosol)
   Genes: NZ_CP004387_1_2463094_2461097 or NZ_CP004387_1_2848754_2850901

13. 3alpha,7alpha,24-trihydroxy-5beta-cholestanoyl-CoA:NAD+ oxidoreductase, EC 1.1.1.35
   NAD + 3alpha,7alpha,24-Trihydroxy-5beta-cholestanoyl-CoA <=> H+ + NADH + 3alpha,7alpha-Dihydroxy-5beta-24-oxocholestanoyl-CoA  (cytosol)
   Genes: NZ_CP004387_1_2463094_2461097 or NZ_CP004387_1_2848754_2850901

14. 3alpha,7alpha,12alpha,24-tetrahydroxy-5beta-cholestanoyl-CoA:NAD+ oxidoreductase, EC 1.1.1.35
   NAD + 3alpha,7alpha,12alpha,24-Tetrahydroxy-5beta-cholestanoyl-CoA <=> H+ + NADH + 3alpha,7alpha,12alpha-Trihydroxy-5beta-24-oxocholestanoyl-CoA  (cytosol)
   Genes: NZ_CP004387_1_2463094_2461097 or NZ_CP004387_1_2848754_2850901

15. 3alpha,7alpha,12alpha,24-tetrahydroxy-5beta-cholestanoyl-CoA:NAD+ oxidoreductase, EC 1.1.1.35
   NAD + (24R,25R)-3alpha,7alpha,12alpha,24-Tetrahydroxy-5beta-cholestan-26- oyl-CoA <=> H+ + NADH + 3alpha,7alpha,12alpha-Trihydroxy-5beta-24-oxocholestanoyl-CoA  (cytosol)
   Genes: NZ_CP004387_1_2463094_2461097 or NZ_CP004387_1_2848754_2850901

16. (3S)-3-Hydroxyacyl-CoA:NAD+ oxidoreductase, EC 1.1.1.35
   NAD + (Hydroxymethylphenyl)succinyl-CoA <=> H+ + NADH + Benzoylsuccinyl-CoA  (cytosol)
   Genes: NZ_CP004387_1_2463094_2461097 or NZ_CP004387_1_2848754_2850901

17. (S)-3-hydroxyacyl-CoA:NAD+ oxidoreductase, EC 1.1.1.35
   H+ + NADH + 3-Oxoadipyl-CoA => NAD + (3S)-3-Hydroxyadipyl-CoA  (cytosol)
   Genes: NZ_CP004387_1_2463094_2461097 or NZ_CP004387_1_2848754_2850901

18. (3S)-3-Hydroxyacyl-CoA:NAD+ oxidoreductase, EC 1.1.1.35
   NAD + (S)-3-Hydroxyacyl-CoA <=> H+ + NADH + 3-Oxoacyl-CoA  (cytosol)
   Genes: NZ_CP004387_1_2463094_2461097 or NZ_CP004387_1_2848754_2850901

19. (S)-3-Hydroxytetradecanoyl-CoA:NAD+ oxidoreductase, EC 1.1.1.35
   H+ + NADH + 3-Oxotetradecanoyl-CoA => NAD + (S)-3-Hydroxytetradecanoyl-CoA  (cytosol)
   Genes: NZ_CP004387_1_2463094_2461097 or NZ_CP004387_1_2848754_2850901

20. rxn07680, EC 1.1.1.35
   NAD + 3-Hydroxy-OPC8-CoA <=> H+ + NADH + 3-Oxo-OPC8-CoA  (cytosol)
   Genes: NZ_CP004387_1_2463094_2461097 or NZ_CP004387_1_2848754_2850901

21. rxn07684, EC 1.1.1.35
   NAD + 3-Hydroxy-OPC6-CoA <=> H+ + NADH + 3-Oxo-OPC6-CoA  (cytosol)
   Genes: NZ_CP004387_1_2463094_2461097 or NZ_CP004387_1_2848754_2850901

22. rxn07688, EC 1.1.1.35
   NAD + 3-Hydroxy-OPC4-CoA <=> H+ + NADH + 3-Oxo-OPC4-CoA  (cytosol)
   Genes: NZ_CP004387_1_2463094_2461097 or NZ_CP004387_1_2848754_2850901

23. 3-hydroxy-5-methylhex-4-enoyl-CoA:NAD+ oxidoreductase, EC 1.1.1.35
   NAD + 3-Hydroxy-5-methylhex-4-enoyl-CoA <=> H+ + NADH + 5-Methyl-3-oxo-4-hexenoyl-CoA  (cytosol)
   Genes: NZ_CP004387_1_2463094_2461097 or NZ_CP004387_1_2848754_2850901

24. 3-hydroxyacyl-CoA dehydrogenase (3-oxooctadecanoyl-CoA), EC 1.1.1.35
   NAD + (S)-3-Hydroxyoctadecanoyl-CoA => H+ + NADH + 3-Oxostearoyl-CoA  (cytosol)
   Genes: NZ_CP004387_1_2463094_2461097 or NZ_CP004387_1_2848754_2850901

25. 3-Hydroxy-2-methylpropanoate:NAD+ oxidoreductase, EC 1.1.1.35
   NAD + (2R)-3-hydroxy-2-methylpropanoate <=> H+ + NADH + (2S)-2-methyl-3-oxopropanoate  (cytosol)
   Genes: NZ_CP004387_1_2463094_2461097 or NZ_CP004387_1_2848754_2850901 or NZ_CP004387_1_2837937_2837059

Genes: NZ_CP004387_1_1227813_1226635, NZ_CP004387_1_124381_123227, NZ_CP004387_1_2464386_2463169, NZ_CP004387_1_2850928_2852100, NZ_CP004387_1_2972515_2971325, NZ_CP004387_1_2463094_2461097, NZ_CP004387_1_2848754_2850901, NZ_CP004387_1_1620354_1621511, NZ_CP004387_1_2837937_2837059